One subsystem of AGORA2 Escherichia coli KTE171, a genome-scale metabolic model of Escherichia coli KTE171, version 2.01: 18 reactions and 31 genes.

1. N-Acetylneuraminate lyase, EC 4.1.3.3
   N-acetylneuraminate → N-acetyl-D-mannosamine + Pyruvate  (cytosol)
   Genes: (WP_000224714.1 or A31Q_RS03695) or (A31Q_RS03695 or WP_000224714.1)
   Rhea 23299; KEGG R01811; MetaNetX MNXR95296

2. N-Acetyl-D-Mannosamine Kinase, EC 2.7.1.60
   N-acetyl-D-mannosamine + ATP → N-acetyl-D-mannosamine 6-phosphate(2-) + ADP + H+  (cytosol)
   Genes: A31Q_RS03710 or WP_000209011.1
   Rhea 25256; KEGG R02705; MetaNetX MNXR95805

3. N-acetylmannosamine 6-phosphate epimerase, EC 5.1.3.9
   N-acetyl-D-mannosamine 6-phosphate(2-) ⇌ N-acetyl-D-glucosamine 6-phosphate(2-)  (cytosol)
   Genes: A31Q_RS03705
   MetaNetX MNXR81674

4. Phosphoacetylglucosamine Mutase, EC 5.4.2.3
   N-acetyl-D-glucosamine 6-phosphate(2-) ⇌ N-Acetyl-D-glucosamine 1-phosphate  (cytosol)
   Genes: A31Q_RS20225 or WP_000090611.1 or WP_000816471.1
   MetaNetX MNXR95250

5. UDP-N-Acetylglucosamine Diphosphorylase, EC 2.7.7.23
   N-Acetyl-D-glucosamine 1-phosphate + H+ + UTP → Diphosphate + UDP-N-acetyl-alpha-D-glucosamine(2-)  (cytosol)
   Genes: 1182738.3.4471_5_4.peg
   MetaNetX MNXR105033

6. UDP-N-acetylglucosamine 2-epimerase, EC 5.1.3.14
   UDP-N-acetyl-alpha-D-glucosamine(2-) ⇌ UDP-N-acetyl-D-mannosamine  (cytosol)
   Genes: A31Q_RS00970 or WP_001340422.1
   MetaNetX MNXR55976

7. UDP-N-acetyl-D-mannosamine oxidoreductase, EC 1.1.1.336
   H2O + 2 NAD+ + UDP-N-acetyl-D-mannosamine → 3 H+ + 2 NADH + UDP-N-acetyl-D-mannosaminouronate  (cytosol)
   Genes: A31Q_RS00965 or WP_000006621.1
   MetaNetX MNXR55975

8. UDP-N-acetyl-D-glucosamine 2-epimerase (Hydrolysis), EC 3.2.1.183, 5.1.3.14, 5.1.3.7
   H2O + UDP-N-acetyl-alpha-D-glucosamine(2-) ⇌ N-acetyl-D-mannosamine + H+ + UDP  (cytosol)
   Genes: A31Q_RS00970 or WP_001340422.1
   KEGG R00414; MetaNetX MNXR105025

9. UDP-N-Acetylglucosamine 4-Epimerase, EC 5.1.3.7
   UDP-N-acetyl-alpha-D-glucosamine(2-) ⇌ UDP-N-acetyl-D-galactosamine(2-)  (cytosol)
   Genes: A31Q_RS16525 or (WP_001265438.1 or A31Q_RS09270 or A31Q_RS16525)
   MetaNetX MNXR55978

10. UDP-N-acetylglucosamine acyltransferase, EC 2.3.1.129
   (R)-3-Hydroxytetradecanoyl-[acyl-carrier protein] + UDP-N-acetyl-alpha-D-glucosamine(2-) ⇌ acyl carrier protein + UDP-3-O-(3-hydroxytetradecanoyl)-N-acetylglucosamine  (cytosol)
   Genes: A31Q_RS19285 or WP_000565966.1
   MetaNetX MNXR38095

11. UDP-N-acetylglucosamine 1-carboxyvinyltransferase (EC 2.5.1.7)
   Phosphoenolpyruvate + UDP-N-acetyl-alpha-D-glucosamine(2-) ⇌ phosphate + UDP-N-acetyl-3-O-(1-carboxyvinyl)-D-glucosamine  (cytosol)
   Genes: A31Q_RS03870 or WP_000357259.1
   MetaNetX MNXR55980

12. N-Acetylglucosamine-6-Phosphate Deacetylase, EC 3.5.1.25
   N-acetyl-D-glucosamine 6-phosphate(2-) + H2O → Acetate + D-Glucosamine 6-phosphate  (cytosol)
   Genes: A31Q_RS16890 or WP_000271153.1 or WP_001326623.1
   Rhea 22939; KEGG R02059; MetaNetX MNXR95528

13. Glucosamine-6-Phosphate Deaminase, EC 3.5.99.6
   D-Glucosamine 6-phosphate + H2O → D-Fructose 6-phosphate + Ammonium  (cytosol)
   Genes: A31Q_RS16885 or WP_001237072.1
   Rhea 12175; KEGG R00765; MetaNetX MNXR99905

14. Glutamine-Fructose-6-Phosphate Transaminase, EC 2.6.1.16
   D-Fructose 6-phosphate + L-glutamine → D-Glucosamine 6-phosphate + L-glutamate  (cytosol)
   Genes: 1182738.3.4470.peg
   MetaNetX MNXR100107

15. Hexosaminidase, EC 3.2.1.52
   N,N-diacetylchitobiose + H2O ⇌ 2 N-acetyl-D-glucosamine  (cytosol)
   Genes: WP_000529320.1
   MetaNetX MNXR5635

16. UDPglucosamine 4-epimerase
   UDP-glucosamine ⇌ UDP-galactosamine  (cytosol)
   Genes: WP_001265438.1 or A31Q_RS16525 or A31Q_RS09270

17. Hexokinase (D-Glucosamine:ATP), EC 2.7.1.1, 2.7.1.8
   ATP + D-Glucosamine → ADP + D-Glucosamine 6-phosphate + H+  (cytosol)
   Genes: WP_001208118.1 or A31Q_RS08660
   Rhea 10951; KEGG R01961; MetaNetX MNXR100613

18. UDPgalactopyranose mutase, EC 5.4.99.9
   UDP-D-galactose(2-) → UDP-D-galacto-1,4-furanose  (cytosol)
   Genes: WP_001575910.1 or A31Q_RS09275
   MetaNetX MNXR55999

Genes: A31Q_RS20225, WP_000090611.1, WP_000816471.1, WP_000224714.1, A31Q_RS03695, A31Q_RS16890, WP_000271153.1, WP_001326623.1, WP_000529320.1, A31Q_RS03705, A31Q_RS03710, WP_000209011.1, WP_001265438.1, A31Q_RS16525, A31Q_RS09270, A31Q_RS16885, WP_001237072.1, 1182738.3.4470.peg, WP_001208118.1, A31Q_RS08660, A31Q_RS00965, WP_000006621.1, A31Q_RS00970, WP_001340422.1, A31Q_RS19285, WP_000565966.1, A31Q_RS03870, WP_000357259.1, 1182738.3.4471_5_4.peg, WP_001575910.1, A31Q_RS09275

Subsystem: Aminosugar metabolism